Path2Models BMID000000142526: Terpenoid backbone biosynthesis
Organism: Streptococcus agalactiae serotype Ia (strain GD201008-001)
15 reactions and 12 genes.
The model assigns no subsystems; reactions are grouped by the KEGG pathway of their KEGG reaction, so a group may be only a fragment of its pathway. Arrows are two-way because the pipeline did not curate directions.

1. acetyl-CoA:acetoacetyl-CoA C-acetyltransferase (thioester-hydrolysing, carboxymethyl-forming), EC 2.3.3.10, 4.1.3.5
   H(+) + CoA + (3S)-3-hydroxy-3-methylglutaryl-CoA(5-) <=> acetoacetyl-CoA(4-) + H2O + acetyl-CoA(4-)  (intracellular)
   Genes: A964_1230

2. Acetyl-CoA:acetyl-CoA C-acetyltransferase, EC 2.3.1.16, 2.3.1.9
   CoA + acetoacetyl-CoA(4-) <=> 2 acetyl-CoA(4-)  (intracellular)
   Genes: A964_0496

3. ATP:4-(Cytidine 5'-diphospho)-2-C-methyl-D-erythritol 2-phosphotransferase, EC 2.7.1.148
   H(+) + 4-CDP-2-C-methyl-D-erythritol 2-phosphate + ADP <=> 4-CDP-2-C-methyl-D-erythritol(2-) + ATP  (intracellular)
   Genes: A964_0167

4. CTP: 2-C-Methyl-D-erythritol 4-phosphate cytidylyltransferase, EC 2.7.7.60
   H(+) + diphosphate(3-) + 4-CDP-2-C-methyl-D-erythritol(2-) <=> H(+) + 2-C-methyl-D-erythritol 4-phosphate(2-) + CTP(3-)  (intracellular)
   Genes: A964_1332

5. (R)-Mevalonate:NAD+ oxidoreductase (CoA-acetylating), EC 1.1.1.88
   2 H(+) + 2 NADH(2-) + (3S)-3-hydroxy-3-methylglutaryl-CoA(5-) <=> CoA + (R)-mevalonate + 2 NAD(+)  (intracellular)
   Genes: A964_1231

6. ATP:(R)-mevalonate 5-phosphotransferase, EC 2.7.1.36
   H(+) + (R)-5-phosphonatomevalonate(3-) + ADP <=> ATP + (R)-mevalonate  (intracellular)
   Genes: A964_1240

7. (R)-Mevalonate:NADP+ oxidoreductase (CoA acylating), EC 1.1.1.34
   2 H(+) + (3S)-3-hydroxy-3-methylglutaryl-CoA(5-) + 2 NADPH <=> CoA + (R)-mevalonate + 2 NADP(+)  (intracellular)
   Genes: A964_1231

8. Isopentenyl-diphosphate delta3-delta2-isomerase, EC 5.3.3.2
   Dimethylallyl diphosphate <=> Isopentenyl diphosphate  (intracellular)
   Genes: A964_1237

9. ATP:(R)-5-diphosphomevalonate carboxy-lyase (adding ATP; isopentenyl-diphosphate-forming), EC 4.1.1.33
   H(+) + CO(2) + ADP + Isopentenyl diphosphate + phosphate <=> ATP + (R)-Mevalonate-5-diphosphate  (intracellular)
   Genes: A964_1239

10. ATP:(R)-5-phosphomevalonate phosphotransferase, EC 2.7.4.2
   (R)-Mevalonate-5-diphosphate + ADP <=> H(+) + ATP + (R)-5-phosphonatomevalonate(3-)  (intracellular)
   Genes: A964_1238

11. GPPSYN-RXN, EC 2.5.1.1, 2.5.1.10, 2.5.1.29
   Dimethylallyl diphosphate + Isopentenyl diphosphate <=> Geranyl diphosphate + diphosphate(3-)  (intracellular)
   Genes: A964_0529

12. Geranyl-diphosphate:isopentenyl-diphosphate geranyltrans-transferase, EC 2.5.1.1, 2.5.1.10, 2.5.1.29
   Geranyl diphosphate + Isopentenyl diphosphate <=> diphosphate(3-) + Farnesyl diphosphate  (intracellular)
   Genes: A964_0529

13. (2E,6E)-farnesyl-diphosphate:isopentenyl-diphosphate cistransferase (adding 8 isopentenyl units), EC 2.5.1.31
   Farnesyl diphosphate + 8 Isopentenyl diphosphate <=> 8 diphosphate(3-) + Undecaprenyl diphosphate  (intracellular)
   Genes: A964_1774

14. trans,trans-Farnesyl-diphosphate:isopentenyl-diphosphate farnesyltranstransferase, EC 2.5.1.29
   Farnesyl diphosphate + Isopentenyl diphosphate <=> diphosphate(3-) + Geranylgeranyl diphosphate  (intracellular)
   Genes: A964_0529

15. (2E,6E)-farnesyl-diphosphate:isopentenyl-diphosphate farnesyltranstransferase (adding 4 isopentenyl units), EC 2.5.1.30
   Farnesyl diphosphate + 4 Isopentenyl diphosphate <=> 4 diphosphate(3-) + all-trans-Heptaprenyl diphosphate  (intracellular)
   Genes: A964_1643